Psychrobacter_sp__A19_bc63__testmultiplegenomes_RAST_fbamodel_SEED_model (TheMEMOLab/SalmonMicrobialGenomeAtlas_SMGA): Reactions with no subsystem (part 3 of 3)
Organism: Psychrobacter sp.
354 reactions and 269 genes.

242. RNA transcription
   => RNA transcription  (cytosol_0)
   Genes: Psychrobacter_sp._A19_bc63__testmultiplegenomes.RAST.CDS.3521 and Psychrobacter_sp._A19_bc63__testmultiplegenomes.RAST.CDS.2685 and (Psychrobacter_sp._A19_bc63__testmultiplegenomes.RAST.CDS.2000 or Psychrobacter_sp._A19_bc63__testmultiplegenomes.RAST.CDS.2001) and (Psychrobacter_sp._A19_bc63__testmultiplegenomes.RAST.CDS.2961 or Psychrobacter_sp._A19_bc63__testmultiplegenomes.RAST.CDS.2962 or Psychrobacter_sp._A19_bc63__testmultiplegenomes.RAST.CDS.2959 or Psychrobacter_sp._A19_bc63__testmultiplegenomes.RAST.CDS.2958 or Psychrobacter_sp._A19_bc63__testmultiplegenomes.RAST.CDS.2960) and Psychrobacter_sp._A19_bc63__testmultiplegenomes.RAST.CDS.3626 and (Psychrobacter_sp._A19_bc63__testmultiplegenomes.RAST.CDS.2961 or Psychrobacter_sp._A19_bc63__testmultiplegenomes.RAST.CDS.2958 or Psychrobacter_sp._A19_bc63__testmultiplegenomes.RAST.CDS.2959 or Psychrobacter_sp._A19_bc63__testmultiplegenomes.RAST.CDS.2962 or Psychrobacter_sp._A19_bc63__testmultiplegenomes.RAST.CDS.2960) and Psychrobacter_sp._A19_bc63__testmultiplegenomes.RAST.CDS.599 and Psychrobacter_sp._A19_bc63__testmultiplegenomes.RAST.CDS.390

243. 3-hydroxyacyl-[acyl-carrier-protein] dehydratase (n-C12:1), EC 4.2.1.61
   (R)-3-hydroxy-cis-dodec-5-enoyl-[acyl-carrier protein] <=> H2O + trans-3-cis-5-dodecenoyl-[acyl-carrier protein]  (cytosol_0)
   Genes: Psychrobacter_sp._A19_bc63__testmultiplegenomes.RAST.CDS.2339

244. murein D,D-carboxypeptidase (murein5p4p) (periplasm), EC 3.4.16.4
   H2O + two linked disacharide pentapeptide and tetrapeptide murein units (uncrosslinked, middle of chain) <=> D-Alanine + two linked disacharide tetrapeptide murein units (uncrosslinked, middle of chain)  (cytosol_0)
   Genes: Psychrobacter_sp._A19_bc63__testmultiplegenomes.RAST.CDS.483 or Psychrobacter_sp._A19_bc63__testmultiplegenomes.RAST.CDS.2451

245. UDP-N-acetylmuramoyl-L-alanyl-D-gamma-glutamyl-meso-2,6-diaminopimelate-D-alanine L,D-carboxypeptidase
   H2O + UDP-N-acetylmuramoyl-L-alanyl-D-gamma-glutamyl-meso-2,6-diaminopimelate-D-alanine <=> D-Alanine + UDP-N-acetylmuramoyl-L-alanyl-D-gamma-glutamyl-meso-2-6-diaminopimelate  (cytosol_0)
   Genes: Psychrobacter_sp._A19_bc63__testmultiplegenomes.RAST.CDS.2071

246. murein D,D-carboxypeptidase (murein5px4p) (periplasm), EC 3.4.16.4
   H2O + two disacharide linked murein units, pentapeptide crosslinked tetrapeptide (A2pm->D-ala) (middle of chain) <=> D-Alanine + two disacharide linked murein units, tetrapeptide corsslinked tetrapeptide (A2pm->D-ala) (middle of chain)  (cytosol_0)
   Genes: Psychrobacter_sp._A19_bc63__testmultiplegenomes.RAST.CDS.483 or Psychrobacter_sp._A19_bc63__testmultiplegenomes.RAST.CDS.2451

247. 7-methyl-3-oxo-octanoyl-ACP:NADP+ oxidoreductase, EC 1.1.1.0
   NADPH + H+ + 7-methyl-3-oxo-octanoyl-ACP <=> NADP + 7-methyl-3-hydroxy-octanoyl-ACP  (cytosol_0)
   Genes: Psychrobacter_sp._A19_bc63__testmultiplegenomes.RAST.CDS.448

248. 7-methyl-3-hydroxy-octanoyl-ACP hydro-lyase, EC 4.2.1.0
   7-methyl-3-hydroxy-octanoyl-ACP <=> H2O + 7-methyl-trans-oct-2-enoyl-ACP  (cytosol_0)
   Genes: Psychrobacter_sp._A19_bc63__testmultiplegenomes.RAST.CDS.2339

249. 7-methyl-trans-oct-2-enoyl-ACP:NAD+ oxidoreductase (A-specific), EC 1.3.1.0
   NADH + H+ + 7-methyl-trans-oct-2-enoyl-ACP => NAD + 7-methyl-octanoyl-ACP  (cytosol_0)
   Genes: Psychrobacter_sp._A19_bc63__testmultiplegenomes.RAST.CDS.1584

250. aldehyde dehydrogenase (aminoacetaldehyde, NAD)
   H2O + NAD + Aminoacetaldehyde => NADH + Glycine + 2 H+  (cytosol_0)
   Genes: Psychrobacter_sp._A19_bc63__testmultiplegenomes.RAST.CDS.2490 or Psychrobacter_sp._A19_bc63__testmultiplegenomes.RAST.CDS.1212 or Psychrobacter_sp._A19_bc63__testmultiplegenomes.RAST.CDS.1436 or Psychrobacter_sp._A19_bc63__testmultiplegenomes.RAST.CDS.3160

251. aminopeptidase, EC 3.4.13.18
   H2O + Ala-Leu => L-Alanine + L-Leucine  (cytosol_0)
   Genes: Psychrobacter_sp._A19_bc63__testmultiplegenomes.RAST.CDS.492 or Psychrobacter_sp._A19_bc63__testmultiplegenomes.RAST.CDS.1465 or Psychrobacter_sp._A19_bc63__testmultiplegenomes.RAST.CDS.3597

252. FACOAL170(anteiso), EC 6.2.1.3
   ATP + CoA + fa12 => PPi + AMP + fa12coa  (cytosol_0)
   Genes: Psychrobacter_sp._A19_bc63__testmultiplegenomes.RAST.CDS.1898 or Psychrobacter_sp._A19_bc63__testmultiplegenomes.RAST.CDS.815 or Psychrobacter_sp._A19_bc63__testmultiplegenomes.RAST.CDS.2930 or Psychrobacter_sp._A19_bc63__testmultiplegenomes.RAST.CDS.2929 or Psychrobacter_sp._A19_bc63__testmultiplegenomes.RAST.CDS.814 or Psychrobacter_sp._A19_bc63__testmultiplegenomes.RAST.CDS.1900 or Psychrobacter_sp._A19_bc63__testmultiplegenomes.RAST.CDS.1899 or Psychrobacter_sp._A19_bc63__testmultiplegenomes.RAST.CDS.103

253. Protein biosynthesis
   => Protein biosynthesis  (cytosol_0)
   Genes: (Psychrobacter_sp._A19_bc63__testmultiplegenomes.RAST.CDS.596 and Psychrobacter_sp._A19_bc63__testmultiplegenomes.RAST.CDS.2800 and Psychrobacter_sp._A19_bc63__testmultiplegenomes.RAST.CDS.2799 and Psychrobacter_sp._A19_bc63__testmultiplegenomes.RAST.CDS.581 and Psychrobacter_sp._A19_bc63__testmultiplegenomes.RAST.CDS.597 and (Psychrobacter_sp._A19_bc63__testmultiplegenomes.RAST.CDS.2903 or Psychrobacter_sp._A19_bc63__testmultiplegenomes.RAST.CDS.2904 or Psychrobacter_sp._A19_bc63__testmultiplegenomes.RAST.CDS.2905) and Psychrobacter_sp._A19_bc63__testmultiplegenomes.RAST.CDS.2974 and Psychrobacter_sp._A19_bc63__testmultiplegenomes.RAST.CDS.1622 and Psychrobacter_sp._A19_bc63__testmultiplegenomes.RAST.CDS.414 and Psychrobacter_sp._A19_bc63__testmultiplegenomes.RAST.CDS.578 and Psychrobacter_sp._A19_bc63__testmultiplegenomes.RAST.CDS.591 and (Psychrobacter_sp._A19_bc63__testmultiplegenomes.RAST.CDS.3418 or Psychrobacter_sp._A19_bc63__testmultiplegenomes.RAST.CDS.3417) and Psychrobacter_sp._A19_bc63__testmultiplegenomes.RAST.CDS.3206 and Psychrobacter_sp._A19_bc63__testmultiplegenomes.RAST.CDS.2456 and (Psychrobacter_sp._A19_bc63__testmultiplegenomes.RAST.CDS.2242 or Psychrobacter_sp._A19_bc63__testmultiplegenomes.RAST.CDS.2243 or Psychrobacter_sp._A19_bc63__testmultiplegenomes.RAST.CDS.2241) and Psychrobacter_sp._A19_bc63__testmultiplegenomes.RAST.CDS.584 and Psychrobacter_sp._A19_bc63__testmultiplegenomes.RAST.CDS.2965 and Psychrobacter_sp._A19_bc63__testmultiplegenomes.RAST.CDS.3043 and Psychrobacter_sp._A19_bc63__testmultiplegenomes.RAST.CDS.983 and Psychrobacter_sp._A19_bc63__testmultiplegenomes.RAST.CDS.575 and Psychrobacter_sp._A19_bc63__testmultiplegenomes.RAST.CDS.589 and Psychrobacter_sp._A19_bc63__testmultiplegenomes.RAST.CDS.574 and (Psychrobacter_sp._A19_bc63__testmultiplegenomes.RAST.CDS.3078 or Psychrobacter_sp._A19_bc63__testmultiplegenomes.RAST.CDS.3077) and Psychrobacter_sp._A19_bc63__testmultiplegenomes.RAST.CDS.3124 and Psychrobacter_sp._A19_bc63__testmultiplegenomes.RAST.CDS.576 and Psychrobacter_sp._A19_bc63__testmultiplegenomes.RAST.CDS.979 and Psychrobacter_sp._A19_bc63__testmultiplegenomes.RAST.CDS.1135 and Psychrobacter_sp._A19_bc63__testmultiplegenomes.RAST.CDS.590 and Psychrobacter_sp._A19_bc63__testmultiplegenomes.RAST.CDS.192 and Psychrobacter_sp._A19_bc63__testmultiplegenomes.RAST.CDS.562 and Psychrobacter_sp._A19_bc63__testmultiplegenomes.RAST.CDS.978 and Psychrobacter_sp._A19_bc63__testmultiplegenomes.RAST.CDS.587 and Psychrobacter_sp._A19_bc63__testmultiplegenomes.RAST.CDS.1418 and Psychrobacter_sp._A19_bc63__testmultiplegenomes.RAST.CDS.987 and (Psychrobacter_sp._A19_bc63__testmultiplegenomes.RAST.CDS.679 or Psychrobacter_sp._A19_bc63__testmultiplegenomes.RAST.CDS.678 or Psychrobacter_sp._A19_bc63__testmultiplegenomes.RAST.CDS.680) and Psychrobacter_sp._A19_bc63__testmultiplegenomes.RAST.CDS.2966 and Psychrobacter_sp._A19_bc63__testmultiplegenomes.RAST.CDS.592 and Psychrobacter_sp._A19_bc63__testmultiplegenomes.RAST.CDS.583 and Psychrobacter_sp._A19_bc63__testmultiplegenomes.RAST.CDS.1136 and Psychrobacter_sp._A19_bc63__testmultiplegenomes.RAST.CDS.598 and Psychrobacter_sp._A19_bc63__testmultiplegenomes.RAST.CDS.582 and Psychrobacter_sp._A19_bc63__testmultiplegenomes.RAST.CDS.563 and Psychrobacter_sp._A19_bc63__testmultiplegenomes.RAST.CDS.604 and Psychrobacter_sp._A19_bc63__testmultiplegenomes.RAST.CDS.1057 and Psychrobacter_sp._A19_bc63__testmultiplegenomes.RAST.CDS.2502 and Psychrobacter_sp._A19_bc63__testmultiplegenomes.RAST.CDS.588 and Psychrobacter_sp._A19_bc63__testmultiplegenomes.RAST.CDS.428 and (Psychrobacter_sp._A19_bc63__testmultiplegenomes.RAST.CDS.1910 or Psychrobacter_sp._A19_bc63__testmultiplegenomes.RAST.CDS.1909) and Psychrobacter_sp._A19_bc63__testmultiplegenomes.RAST.CDS.595 and (Psychrobacter_sp._A19_bc63__testmultiplegenomes.RAST.CDS.3295 or Psychrobacter_sp._A19_bc63__testmultiplegenomes.RAST.CDS.3296) and Psychrobacter_sp._A19_bc63__testmultiplegenomes.RAST.CDS.2999 and Psychrobacter_sp._A19_bc63__testmultiplegenomes.RAST.CDS.3210 and Psychrobacter_sp._A19_bc63__testmultiplegenomes.RAST.CDS.2973 and Psychrobacter_sp._A19_bc63__testmultiplegenomes.RAST.CDS.2704 and (Psychrobacter_sp._A19_bc63__testmultiplegenomes.RAST.CDS.3508 or Psychrobacter_sp._A19_bc63__testmultiplegenomes.RAST.CDS.3507 or Psychrobacter_sp._A19_bc63__testmultiplegenomes.RAST.CDS.3509) and Psychrobacter_sp._A19_bc63__testmultiplegenomes.RAST.CDS.573 and Psychrobacter_sp._A19_bc63__testmultiplegenomes.RAST.CDS.2703 and Psychrobacter_sp._A19_bc63__testmultiplegenomes.RAST.CDS.3123 and Psychrobacter_sp._A19_bc63__testmultiplegenomes.RAST.CDS.3522 and Psychrobacter_sp._A19_bc63__testmultiplegenomes.RAST.CDS.3125 and Psychrobacter_sp._A19_bc63__testmultiplegenomes.RAST.CDS.580 and Psychrobacter_sp._A19_bc63__testmultiplegenomes.RAST.CDS.2279 and Psychrobacter_sp._A19_bc63__testmultiplegenomes.RAST.CDS.585 and Psychrobacter_sp._A19_bc63__testmultiplegenomes.RAST.CDS.586 and Psychrobacter_sp._A19_bc63__testmultiplegenomes.RAST.CDS.3634 and Psychrobacter_sp._A19_bc63__testmultiplegenomes.RAST.CDS.577 and Psychrobacter_sp._A19_bc63__testmultiplegenomes.RAST.CDS.572 and Psychrobacter_sp._A19_bc63__testmultiplegenomes.RAST.CDS.579 and Psychrobacter_sp._A19_bc63__testmultiplegenomes.RAST.CDS.1137 and Psychrobacter_sp._A19_bc63__testmultiplegenomes.RAST.CDS.561 and Psychrobacter_sp._A19_bc63__testmultiplegenomes.RAST.CDS.600 and Psychrobacter_sp._A19_bc63__testmultiplegenomes.RAST.CDS.988) or Psychrobacter_sp._A19_bc63__testmultiplegenomes.RAST.CDS.107 or Psychrobacter_sp._A19_bc63__testmultiplegenomes.RAST.CDS.118 or Psychrobacter_sp._A19_bc63__testmultiplegenomes.RAST.CDS.2967 or Psychrobacter_sp._A19_bc63__testmultiplegenomes.RAST.CDS.2964

254. fatty-acid-CoA thioesterase (tetradecenoate)
   H2O + Tetradecenoyl-CoA => CoA + 2 H+ + tetradecenoate  (cytosol_0)
   Genes: Psychrobacter_sp._A19_bc63__testmultiplegenomes.RAST.CDS.3100

255. 14-methyl-3-oxo-pentadecanoyl-ACP:NADP+ oxidoreductase, EC 1.1.1.0
   NADPH + H+ + 14-methyl-3-oxo-pentadecanoyl-ACP <=> NADP + 14-methyl-3-hydroxy-pentadecanoyl-ACP  (cytosol_0)
   Genes: Psychrobacter_sp._A19_bc63__testmultiplegenomes.RAST.CDS.448

256. polyphosphate kinase, EC 2.7.4.1
   ATP + Phosphate <=> ADP + PPi  (cytosol_0)
   Genes: Psychrobacter_sp._A19_bc63__testmultiplegenomes.RAST.CDS.2549 or Psychrobacter_sp._A19_bc63__testmultiplegenomes.RAST.CDS.2550

257. dTDP-6-deoxy-L-mannose:NADP+ 4-oxidoreductase, EC 1.1.1.133
   NADP + GDP-L-rhamnose <=> NADPH + H+ + GDP-4-oxo-L-rhamnose  (cytosol_0)
   Genes: Psychrobacter_sp._A19_bc63__testmultiplegenomes.RAST.CDS.3712

258. 6-methyl-3-oxo-octanoyl-ACP:NADP+ oxidoreductase, EC 1.1.1.0
   NADPH + H+ + 6-methyl-3-oxo-octanoyl-ACP <=> NADP + 6-methyl-3-hydroxy-octanoyl-ACP  (cytosol_0)
   Genes: Psychrobacter_sp._A19_bc63__testmultiplegenomes.RAST.CDS.448

259. aldehyde dehydrogenase (glyoxylate, NAD)
   H2O + NAD + Glyoxalate <=> NADH + 2 H+ + Oxalate  (cytosol_0)
   Genes: Psychrobacter_sp._A19_bc63__testmultiplegenomes.RAST.CDS.1436 or Psychrobacter_sp._A19_bc63__testmultiplegenomes.RAST.CDS.3160 or Psychrobacter_sp._A19_bc63__testmultiplegenomes.RAST.CDS.1212 or Psychrobacter_sp._A19_bc63__testmultiplegenomes.RAST.CDS.2490

260. N-Acetyl-D-glucosamine(anhydrous)N-Acetylmuramyl-tripeptide amidase
   H2O + N-Acetyl-D-glucosamine(anhydrous)N-Acetylmuramyl-tripeptide <=> L-alanine-D-glutamate-meso-2,6-diaminoheptanedioate + N-Acetyl-D-glucosamine(anhydrous)N-Acetylmuramic acid  (cytosol_0)
   Genes: Psychrobacter_sp._A19_bc63__testmultiplegenomes.RAST.CDS.2769 or Psychrobacter_sp._A19_bc63__testmultiplegenomes.RAST.CDS.167

261. anhydrous-N-Acetylmuramyl-tripeptide amidase
   H2O + 1,6-anhydrous-N-Acetylmuramyl-tripeptide <=> L-alanine-D-glutamate-meso-2,6-diaminoheptanedioate + 1,6-anhydrous-N-Acetylmuramate  (cytosol_0)
   Genes: Psychrobacter_sp._A19_bc63__testmultiplegenomes.RAST.CDS.2769 or Psychrobacter_sp._A19_bc63__testmultiplegenomes.RAST.CDS.167

262. 1,6-anhydrous-N-Acetylmuramate kinase
   H2O + ATP + 1,6-anhydrous-N-Acetylmuramate => ADP + MurNAc 6-phosphate  (cytosol_0)
   Genes: Psychrobacter_sp._A19_bc63__testmultiplegenomes.RAST.CDS.3079

263. anhydrous-N-Acetylmuramyl-tetrapeptide amidase
   H2O + 1,6-anhydrous-N-Acetylmuramyl-tetrapeptide <=> L-alanine-D-glutamate-meso-2,6-diaminoheptanedioate-D-alanine + 1,6-anhydrous-N-Acetylmuramate  (cytosol_0)
   Genes: Psychrobacter_sp._A19_bc63__testmultiplegenomes.RAST.CDS.2769 or Psychrobacter_sp._A19_bc63__testmultiplegenomes.RAST.CDS.167

264. UDP-N-acetylmuramate:L-alanyl-gamma-D-glutamyl-meso-diaminopimelate-D-alanine ligase
   ATP + UDP-MurNAc + L-alanine-D-glutamate-meso-2,6-diaminoheptanedioate-D-alanine => ADP + Phosphate + H+ + UDP-N-acetylmuramoyl-L-alanyl-D-gamma-glutamyl-meso-2,6-diaminopimelate-D-alanine  (cytosol_0)
   Genes: Psychrobacter_sp._A19_bc63__testmultiplegenomes.RAST.CDS.3581 or Psychrobacter_sp._A19_bc63__testmultiplegenomes.RAST.CDS.3582

265. 12-methyl-3-oxo-tetra-decanoyl-ACP:NADP+ oxidoreductase, EC 1.1.1.0
   NADPH + H+ + 12-methyl-3-oxo-tetra-decanoyl-ACP <=> NADP + 12-methyl-3-hydroxy-tetra-decanoyl-ACP  (cytosol_0)
   Genes: Psychrobacter_sp._A19_bc63__testmultiplegenomes.RAST.CDS.448

266. isohexadecanoyl-Diacylglycerol kinase, EC 2.7.1.107
   ATP + 1,2-Diisohexadecanoyl-sn-glycerol => ADP + 1,2-diisohexadecanoyl-sn-glycerol 3-phosphate  (cytosol_0)
   Genes: Psychrobacter_sp._A19_bc63__testmultiplegenomes.RAST.CDS.800

267. isohexadecanoyl-phosphatidate cytidylyltransferase, EC 2.7.7.41
   CTP + 1,2-diisohexadecanoyl-sn-glycerol 3-phosphate => PPi + H+ + CDP-1,2-diisohexadecanoylglycerol  (cytosol_0)
   Genes: Psychrobacter_sp._A19_bc63__testmultiplegenomes.RAST.CDS.2344 or Psychrobacter_sp._A19_bc63__testmultiplegenomes.RAST.CDS.730

268. diacylglycerol kinase (n-C18:0), EC 2.7.1.107
   ATP + 1,2-Diacyl-sn-glycerol dioctadecanoyl => ADP + 1,2-dioctadecanoyl-sn-glycerol 3-phosphate  (cytosol_0)
   Genes: Psychrobacter_sp._A19_bc63__testmultiplegenomes.RAST.CDS.800

269. CDP-diacylglycerol synthetase (n-C18:0), EC 2.7.7.41
   CTP + 1,2-dioctadecanoyl-sn-glycerol 3-phosphate => PPi + H+ + CDP-1,2-dioctadecanoylglycerol  (cytosol_0)
   Genes: Psychrobacter_sp._A19_bc63__testmultiplegenomes.RAST.CDS.730 or Psychrobacter_sp._A19_bc63__testmultiplegenomes.RAST.CDS.2344

270. 14-methyl-3-oxo-hexa-decanoyl-ACP:NADP+ oxidoreductase, EC 1.1.1.0
   NADPH + H+ + 14-methyl-3-oxo-hexa-decanoyl-ACP <=> NADP + 14-methyl-3-hydroxy-hexa-decanoyl-ACP  (cytosol_0)
   Genes: Psychrobacter_sp._A19_bc63__testmultiplegenomes.RAST.CDS.448

271. 14-methyl-3-hydroxy-hexa-decanoyl-ACP hydro-lyase, EC 4.2.1.0
   14-methyl-3-hydroxy-hexa-decanoyl-ACP <=> H2O + 14-methyl-trans-hexa-dec-2-enoyl-ACP  (cytosol_0)
   Genes: Psychrobacter_sp._A19_bc63__testmultiplegenomes.RAST.CDS.2339

272. 14-methyl-trans-hexa-dec-2-enoyl-ACP:NAD+ oxidoreductase (A-specific), EC 1.3.1.0
   NADH + H+ + 14-methyl-trans-hexa-dec-2-enoyl-ACP => NAD + 14-methyl-hexa-decanoyl-ACP  (cytosol_0)
   Genes: Psychrobacter_sp._A19_bc63__testmultiplegenomes.RAST.CDS.1584

273. 11-methyl-3-oxo-dodecanoyl-ACP:NADP+ oxidoreductase, EC 1.1.1.0
   NADPH + H+ + 11-methyl-3-oxo-dodecanoyl-ACP <=> NADP + 11-methyl-3-hydroxy-dodecanoyl-ACP  (cytosol_0)
   Genes: Psychrobacter_sp._A19_bc63__testmultiplegenomes.RAST.CDS.448

274. 11-methyl-3-hydroxy-dodecanoyl-ACP hydro-lyase, EC 4.2.1.0
   11-methyl-3-hydroxy-dodecanoyl-ACP <=> H2O + 11-methyl-trans-dodec-2-enoyl-ACP  (cytosol_0)
   Genes: Psychrobacter_sp._A19_bc63__testmultiplegenomes.RAST.CDS.2339

275. 11-methyl-trans-dodec-2-enoyl-ACP:NAD+ oxidoreductase (A-specific), EC 1.3.1.0
   NADH + H+ + 11-methyl-trans-dodec-2-enoyl-ACP => NAD + 11-methyl-dodecanoyl-ACP  (cytosol_0)
   Genes: Psychrobacter_sp._A19_bc63__testmultiplegenomes.RAST.CDS.1584

276. 15-methyl-3-oxo-hexa-decanoyl-ACP:NADP+ oxidoreductase, EC 1.1.1.0
   NADPH + H+ + 15-methyl-3-oxo-hexa-decanoyl-ACP <=> NADP + 15-methyl-3-hydroxy-hexa-decanoyl-ACP  (cytosol_0)
   Genes: Psychrobacter_sp._A19_bc63__testmultiplegenomes.RAST.CDS.448

277. 15-methyl-3-hydroxy-hexa-decanoyl-ACP hydro-lyase, EC 4.2.1.0
   15-methyl-3-hydroxy-hexa-decanoyl-ACP <=> H2O + 15-methyl-trans-hexa-dec-2-enoyl-ACP  (cytosol_0)
   Genes: Psychrobacter_sp._A19_bc63__testmultiplegenomes.RAST.CDS.2339

278. 15-methyl-trans-hexa-dec-2-enoyl-ACP:NAD+ oxidoreductase (A-specific), EC 1.3.1.0
   NADH + H+ + 15-methyl-trans-hexa-dec-2-enoyl-ACP => NAD + 15-methyl-hexa-decanoyl-ACP  (cytosol_0)
   Genes: Psychrobacter_sp._A19_bc63__testmultiplegenomes.RAST.CDS.1584

279. isoheptadecanoyl-Diacylglycerol kinase, EC 2.7.1.107
   ATP + 1,2-Diisoheptadecanoyl-sn-glycerol <=> ADP + 1,2-diisoheptadecanoyl-sn-glycerol 3-phosphate  (cytosol_0)
   Genes: Psychrobacter_sp._A19_bc63__testmultiplegenomes.RAST.CDS.800

280. isoheptadecanoyl-phosphatidate cytidylyltransferase, EC 2.7.7.41
   CTP + 1,2-diisoheptadecanoyl-sn-glycerol 3-phosphate => PPi + H+ + CDP-1,2-diisoheptadecanoylglycerol  (cytosol_0)
   Genes: Psychrobacter_sp._A19_bc63__testmultiplegenomes.RAST.CDS.730 or Psychrobacter_sp._A19_bc63__testmultiplegenomes.RAST.CDS.2344

281. 3-hydroxyacyl-[acyl-carrier-protein] dehydratase (n-C18:0), EC 4.2.1.61
   R-3-Hydroxyoctadecanoyl-acyl-carrierprotein- <=> H2O + trans-octadec-2-enoyl-[acyl-carrier protein]  (cytosol_0)
   Genes: Psychrobacter_sp._A19_bc63__testmultiplegenomes.RAST.CDS.2339

282. enoyl-[acyl-carrier-protein] reductase (NADH) (n-C18:0), EC 1.3.1.9
   NADH + H+ + trans-octadec-2-enoyl-[acyl-carrier protein] <=> NAD + Octadecanoyl-ACP  (cytosol_0)
   Genes: Psychrobacter_sp._A19_bc63__testmultiplegenomes.RAST.CDS.1584

283. 3-Oxooctodecanoyl-ACP:malonyl-[acyl-carrier-protein] C-acyltransferase (decarboxylating), EC 2.3.1.0
   hexadecanoyl-acp + Malonyl-acyl-carrierprotein- => CO2 + ACP + 3-Oxooctodecanoyl-ACP  (cytosol_0)
   Genes: Psychrobacter_sp._A19_bc63__testmultiplegenomes.RAST.CDS.2976 or Psychrobacter_sp._A19_bc63__testmultiplegenomes.RAST.CDS.3080

284. 3-Hydroxyoctodecanoyl-ACP:NADP+ oxidoreductase, EC 1.1.1.0
   NADPH + H+ + 3-Oxooctodecanoyl-ACP <=> NADP + 3-Hydroxyoctodecanoyl-ACP  (cytosol_0)
   Genes: Psychrobacter_sp._A19_bc63__testmultiplegenomes.RAST.CDS.448 or Psychrobacter_sp._A19_bc63__testmultiplegenomes.RAST.CDS.606

285. trans-Octodec-2-enoyl-ACP hydro-lyase, EC 4.2.1.0
   3-Hydroxyoctodecanoyl-ACP <=> H2O + trans-Octodec-2-enoyl-ACP  (cytosol_0)
   Genes: Psychrobacter_sp._A19_bc63__testmultiplegenomes.RAST.CDS.2339

286. rxn04132
   H2O + 5-Hydroxyisourate => CO2 + H+ + (R)-Allantoin  (cytosol_0)
   Genes: unknown gene

287. nitric oxide, NAD(P)H2:oxygen oxidoreductase, EC 1.14.12.17
   NADH + 2 O2 + 2 NO => NAD + H+ + 2 Nitrate  (cytosol_0)
   Genes: Psychrobacter_sp._A19_bc63__testmultiplegenomes.RAST.CDS.2139

288. anteisopentadecanoyl-Diacylglycerol kinase, EC 2.7.1.107
   ATP + 1,2-Dianteisopentadecanoyl-sn-glycerol <=> ADP + 1,2-dianteisopentadecanoyl-sn-glycerol 3-phosphate  (cytosol_0)
   Genes: Psychrobacter_sp._A19_bc63__testmultiplegenomes.RAST.CDS.800

289. anteisopentadecanoyl-phosphatidate cytidylyltransferase, EC 2.7.7.41
   CTP + 1,2-dianteisopentadecanoyl-sn-glycerol 3-phosphate => PPi + H+ + CDP-1,2-dianteisopentadecanoylglycerol  (cytosol_0)
   Genes: Psychrobacter_sp._A19_bc63__testmultiplegenomes.RAST.CDS.730 or Psychrobacter_sp._A19_bc63__testmultiplegenomes.RAST.CDS.2344

290. 9-methyl-3-oxo-decanoyl-ACP:NADP+ oxidoreductase, EC 1.1.1.0
   NADPH + H+ + 9-methyl-3-oxo-decanoyl-ACP <=> NADP + 9-methyl-3-hydroxy-decanoyl-ACP  (cytosol_0)
   Genes: Psychrobacter_sp._A19_bc63__testmultiplegenomes.RAST.CDS.448

291. FACOAL140(ISO), EC 6.2.1.3
   ATP + CoA + fa1 => PPi + AMP + fa1coa  (cytosol_0)
   Genes: Psychrobacter_sp._A19_bc63__testmultiplegenomes.RAST.CDS.814 or Psychrobacter_sp._A19_bc63__testmultiplegenomes.RAST.CDS.1900 or Psychrobacter_sp._A19_bc63__testmultiplegenomes.RAST.CDS.1899 or Psychrobacter_sp._A19_bc63__testmultiplegenomes.RAST.CDS.103 or Psychrobacter_sp._A19_bc63__testmultiplegenomes.RAST.CDS.1898 or Psychrobacter_sp._A19_bc63__testmultiplegenomes.RAST.CDS.815 or Psychrobacter_sp._A19_bc63__testmultiplegenomes.RAST.CDS.2930 or Psychrobacter_sp._A19_bc63__testmultiplegenomes.RAST.CDS.2929

292. ribonucleoside-diphosphate reductase (UDP) (glutaredoxin)
   UDP + glutaredoxin (reduced) <=> H2O + dUDP + glutaredoxin (oxidized)  (cytosol_0)
   Genes: Psychrobacter_sp._A19_bc63__testmultiplegenomes.RAST.CDS.999

293. phosphoadenylyl-sulfate reductase (glutaredoxin), EC 1.8.4.8
   3-phosphoadenylylsulfate + glutaredoxin (reduced) <=> Adenosine 3-5-bisphosphate + H+ + Sulfite + glutaredoxin (oxidized)  (cytosol_0)
   Genes: Psychrobacter_sp._A19_bc63__testmultiplegenomes.RAST.CDS.999

294. ribonucleoside-diphosphate reductase (GDP) (glutaredoxin)
   GDP + glutaredoxin (reduced) <=> H2O + dGDP + glutaredoxin (oxidized)  (cytosol_0)
   Genes: Psychrobacter_sp._A19_bc63__testmultiplegenomes.RAST.CDS.999

295. nitric oxide, NADPH2:oxygen oxidoreductase, EC 1.14.12.17
   NADPH + 2 O2 + 2 NO => NADP + H+ + 2 Nitrate  (cytosol_0)
   Genes: Psychrobacter_sp._A19_bc63__testmultiplegenomes.RAST.CDS.2139

296. 9-methyl-trans-dec-2-enoyl-ACP:NAD+ oxidoreductase (A-specific), EC 1.3.1.0
   NADH + H+ + 9-methyl-trans-dec-2-enoyl-ACP => NAD + 9-methyl-decanoyl-ACP  (cytosol_0)
   Genes: Psychrobacter_sp._A19_bc63__testmultiplegenomes.RAST.CDS.1584

297. Nitrous-oxide:(acceptor) oxidoreductase (NO-forming), EC 1.7.99.7
   Quinol + 2 NO <=> H2O + Chinone + Nitrous oxide  (cytosol_0)
   Genes: Psychrobacter_sp._A19_bc63__testmultiplegenomes.RAST.CDS.2427 or Psychrobacter_sp._A19_bc63__testmultiplegenomes.RAST.CDS.2429 or Psychrobacter_sp._A19_bc63__testmultiplegenomes.RAST.CDS.2428

298. 4-methyl-trans-pent-2-enoyl-ACP:NAD+ oxidoreductase (A-specific), EC 1.3.1.0
   NADH + H+ + 4-methyl-trans-pent-2-enoyl-ACP => NAD + 4-methyl-pentanoyl-ACP  (cytosol_0)
   Genes: Psychrobacter_sp._A19_bc63__testmultiplegenomes.RAST.CDS.1584

299. 12-methyl-trans-tridec-2-enoyl-ACP:NAD+ oxidoreductase (A-specific), EC 1.3.1.0
   NADH + H+ + 12-methyl-trans-tridec-2-enoyl-ACP => NAD + 12-methyl-tridecanoyl-ACP  (cytosol_0)
   Genes: Psychrobacter_sp._A19_bc63__testmultiplegenomes.RAST.CDS.1584

300. FACOAL170(ISO), EC 6.2.1.3
   ATP + CoA + fa11 => PPi + AMP + fa11coa  (cytosol_0)
   Genes: Psychrobacter_sp._A19_bc63__testmultiplegenomes.RAST.CDS.2929 or Psychrobacter_sp._A19_bc63__testmultiplegenomes.RAST.CDS.1898 or Psychrobacter_sp._A19_bc63__testmultiplegenomes.RAST.CDS.815 or Psychrobacter_sp._A19_bc63__testmultiplegenomes.RAST.CDS.2930 or Psychrobacter_sp._A19_bc63__testmultiplegenomes.RAST.CDS.103 or Psychrobacter_sp._A19_bc63__testmultiplegenomes.RAST.CDS.1900 or Psychrobacter_sp._A19_bc63__testmultiplegenomes.RAST.CDS.1899 or Psychrobacter_sp._A19_bc63__testmultiplegenomes.RAST.CDS.814

301. FACOAL150(ISO), EC 6.2.1.3
   ATP + CoA + fa3 => PPi + AMP + fa3coa  (cytosol_0)
   Genes: Psychrobacter_sp._A19_bc63__testmultiplegenomes.RAST.CDS.2929 or Psychrobacter_sp._A19_bc63__testmultiplegenomes.RAST.CDS.2930 or Psychrobacter_sp._A19_bc63__testmultiplegenomes.RAST.CDS.1898 or Psychrobacter_sp._A19_bc63__testmultiplegenomes.RAST.CDS.815 or Psychrobacter_sp._A19_bc63__testmultiplegenomes.RAST.CDS.103 or Psychrobacter_sp._A19_bc63__testmultiplegenomes.RAST.CDS.1899 or Psychrobacter_sp._A19_bc63__testmultiplegenomes.RAST.CDS.1900 or Psychrobacter_sp._A19_bc63__testmultiplegenomes.RAST.CDS.814

302. murein D,D-endopeptidase (murein4px4px4p) (periplasm)
   H2O + three disacharide linked murein units (tetrapeptide crosslinked tetrapeptide (A2pm->D-ala) & tetrapeptide corsslinked tetrapeptide (A2pm->D-ala)) (middle of chain) <=> three disacharide linked murein units (tetrapeptide crosslinked tetrapeptide (A2pm->D-ala), one uncrosslinked tetrapaptide) (middle of chain)  (cytosol_0)
   Genes: Psychrobacter_sp._A19_bc63__testmultiplegenomes.RAST.CDS.483 or Psychrobacter_sp._A19_bc63__testmultiplegenomes.RAST.CDS.2451

303. diacylglycerol kinase (n-C12:0), EC 2.7.1.107
   ATP + 1,2-Diacyl-sn-glycerol didodecanoyl => ADP + 1,2-didodecanoyl-sn-glycerol 3-phosphate  (cytosol_0)
   Genes: Psychrobacter_sp._A19_bc63__testmultiplegenomes.RAST.CDS.800

304. CDP-diacylglycerol synthetase (n-C12:0), EC 2.7.7.41
   CTP + 1,2-didodecanoyl-sn-glycerol 3-phosphate => PPi + H+ + CDP-1,2-didodecanoylglycerol  (cytosol_0)
   Genes: Psychrobacter_sp._A19_bc63__testmultiplegenomes.RAST.CDS.730 or Psychrobacter_sp._A19_bc63__testmultiplegenomes.RAST.CDS.2344

305. 6-methyl-3-oxo-heptanoyl-ACP:NADP+ oxidoreductase, EC 1.1.1.0
   NADPH + H+ + 6-methyl-3-oxo-heptanoyl-ACP <=> NADP + 6-methyl-3-hydroxy-heptanoyl-ACP  (cytosol_0)
   Genes: Psychrobacter_sp._A19_bc63__testmultiplegenomes.RAST.CDS.448

306. Gp4G hydrolase
   H2O + GppppG <=> 2 GDP  (cytosol_0)
   Genes: Psychrobacter_sp._A19_bc63__testmultiplegenomes.RAST.CDS.1541

307. 8-methyl-trans-non-2-enoyl-ACP:NAD+ oxidoreductase (A-specific), EC 1.3.1.0
   NADH + H+ + 8-methyl-trans-non-2-enoyl-ACP => NAD + 8-methyl-nonanoyl-ACP  (cytosol_0)
   Genes: Psychrobacter_sp._A19_bc63__testmultiplegenomes.RAST.CDS.1584

308. Undecaprenyl-diphospho-N-acetylmuramoyl-(N-acetylglucosamine)-, EC 6.3.1.2
   ATP + NH3 + Undecaprenyl-diphospho-N-acetylmuramoyl--N-acetylglucosamine-L-ala-D-glu-meso-2-6-diaminopimeloyl-D-ala-D-ala => ADP + Phosphate + H+ + Undecaprenyl-diphospho-N-acetylmuramoyl-(N-acetylglucosamine)-L-alanyl-D-glutaminyl-meso-2,6-diaminopimeloyl-D-alanyl-D-alanine  (cytosol_0)
   Genes: Psychrobacter_sp._A19_bc63__testmultiplegenomes.RAST.CDS.1563 or Psychrobacter_sp._A19_bc63__testmultiplegenomes.RAST.CDS.1564

309. rxn04133
   H2O + 5-Hydroxyisourate => CO2 + H+ + Allantoin  (cytosol_0)
   Genes: unknown gene

310. 3-hydroxyacyl-[acyl-carrier-protein] dehydratase (n-C14:1), EC 4.2.1.61
   (R)-3-hydroxy-cis-myristol-7-eoyl-[acyl-carrier protein] <=> H2O + trans-3-cis-7-myristoleoyl-[acyl-carrier protein]  (cytosol_0)
   Genes: Psychrobacter_sp._A19_bc63__testmultiplegenomes.RAST.CDS.2339

311. 8-methyl-3-oxo-decanoyl-ACP:NADP+ oxidoreductase, EC 1.1.1.0
   NADPH + H+ + 8-methyl-3-oxo-decanoyl-ACP <=> NADP + 8-methyl-3-hydroxy-decanoyl-ACP  (cytosol_0)
   Genes: Psychrobacter_sp._A19_bc63__testmultiplegenomes.RAST.CDS.448

312. 4-methyl-3-oxo-hexanoyl-ACP:NADP+ oxidoreductase, EC 1.1.1.0
   NADPH + H+ + 4-methyl-3-oxo-hexanoyl-ACP <=> NADP + 4-methyl-3-hydroxy-hexanoyl-ACP  (cytosol_0)
   Genes: Psychrobacter_sp._A19_bc63__testmultiplegenomes.RAST.CDS.448

313. 4-methyl-3-hydroxy-hexanoyl-ACP hydro-lyase, EC 4.2.1.0
   4-methyl-3-hydroxy-hexanoyl-ACP <=> H2O + 4-methyl-trans-hex-2-enoyl-ACP  (cytosol_0)
   Genes: Psychrobacter_sp._A19_bc63__testmultiplegenomes.RAST.CDS.2339

314. 4-methyl-trans-hex-2-enoyl-ACP:NAD+ oxidoreductase (A-specific), EC 1.3.1.0
   NADH + H+ + 4-methyl-trans-hex-2-enoyl-ACP => NAD + 4-methyl-hexanoyl-ACP  (cytosol_0)
   Genes: Psychrobacter_sp._A19_bc63__testmultiplegenomes.RAST.CDS.1584

315. Cystathionine L-homocysteine-lyase (deaminating), EC 4.4.1.8
   H2O + Cystathionine => NH3 + Pyruvate + Homocysteine  (cytosol_0)
   Genes: Psychrobacter_sp._A19_bc63__testmultiplegenomes.RAST.CDS.3535

316. 4-amino-2-methyl-5-phosphomethylpyrimidine synthetase
   H2O + NAD + AIR <=> NADH + 2 Formate + 4 H+ + 4-Amino-5-phosphomethyl-2-methylpyrimidine  (cytosol_0)
   Genes: Psychrobacter_sp._A19_bc63__testmultiplegenomes.RAST.CDS.3660 or Psychrobacter_sp._A19_bc63__testmultiplegenomes.RAST.CDS.3659

317. isotetradecanoyl-Diacylglycerol kinase, EC 2.7.1.107
   ATP + 1,2-Diisotetradecanoyl-sn-glycerol <=> ADP + 1,2-diisotetradecanoyl-sn-glycerol 3-phosphate  (cytosol_0)
   Genes: Psychrobacter_sp._A19_bc63__testmultiplegenomes.RAST.CDS.800

318. isotetradecanoyl-phosphatidate cytidylyltransferase, EC 2.7.7.41
   CTP + 1,2-diisotetradecanoyl-sn-glycerol 3-phosphate => PPi + H+ + CDP-1,2-diisotetradecanoylglycerol  (cytosol_0)
   Genes: Psychrobacter_sp._A19_bc63__testmultiplegenomes.RAST.CDS.730 or Psychrobacter_sp._A19_bc63__testmultiplegenomes.RAST.CDS.2344

319. 10-methyl-3-oxo-dodecanoyl-ACP:NADP+ oxidoreductase, EC 1.1.1.0
   NADPH + H+ + 10-methyl-3-oxo-dodecanoyl-ACP <=> NADP + 10-methyl-3-hydroxy-dodecanoyl-ACP  (cytosol_0)
   Genes: Psychrobacter_sp._A19_bc63__testmultiplegenomes.RAST.CDS.448

320. 10-methyl-3-hydroxy-dodecanoyl-ACP hydro-lyase, EC 4.2.1.0
   10-methyl-3-hydroxy-dodecanoyl-ACP <=> H2O + 10-methyl-trans-dodec-2-enoyl-ACP  (cytosol_0)
   Genes: Psychrobacter_sp._A19_bc63__testmultiplegenomes.RAST.CDS.2339

321. 10-methyl-trans-dodec-2-enoyl-ACP:NAD+ oxidoreductase (A-specific), EC 1.3.1.0
   NADH + H+ + 10-methyl-trans-dodec-2-enoyl-ACP => NAD + 10-methyl-dodecanoyl-ACP  (cytosol_0)
   Genes: Psychrobacter_sp._A19_bc63__testmultiplegenomes.RAST.CDS.1584

322. 12-methyl-3-oxo-tridecanoyl-ACP:NADP+ oxidoreductase, EC 1.1.1.0
   NADPH + H+ + 12-methyl-3-oxo-tridecanoyl-ACP <=> NADP + 12-methyl-3-hydroxy-tridecanoyl-ACP  (cytosol_0)
   Genes: Psychrobacter_sp._A19_bc63__testmultiplegenomes.RAST.CDS.448

323. polyphosphate kinase, EC 2.7.4.1
   ATP + PPi + H+ <=> ADP + Triphosphate  (cytosol_0)
   Genes: Psychrobacter_sp._A19_bc63__testmultiplegenomes.RAST.CDS.2549 or Psychrobacter_sp._A19_bc63__testmultiplegenomes.RAST.CDS.2550

324. adenylate kinase (Inorganic triphosphate)
   AMP + Triphosphate <=> ADP + PPi  (cytosol_0)
   Genes: Psychrobacter_sp._A19_bc63__testmultiplegenomes.RAST.CDS.997

325. rxn42230_c0, EC 2.5.1.17
   2 ATP + Reduced-Flavoproteins + 2 Cbi(II) <=> 3 H+ + 2 Triphosphate + 2 Adenosyl cobinamide + Oxidized-Flavoproteins  (cytosol_0)
   Genes: Psychrobacter_sp._A19_bc63__testmultiplegenomes.RAST.CDS.1417 or Psychrobacter_sp._A19_bc63__testmultiplegenomes.RAST.CDS.2154

326. Nucleoside triphosphate pyrophosphorylase (dttp), EC 3.6.1.-
   H2O + TTP => PPi + 2 H+ + dTMP  (cytosol_0)
   Genes: Psychrobacter_sp._A19_bc63__testmultiplegenomes.RAST.CDS.18

327. diacylglycerol kinase (n-C14:0), EC 2.7.1.107
   ATP + 1,2-Diacyl-sn-glycerol ditetradecanoyl => ADP + 1,2-ditetradecanoyl-sn-glycerol 3-phosphate  (cytosol_0)
   Genes: Psychrobacter_sp._A19_bc63__testmultiplegenomes.RAST.CDS.800

328. (S)-2-Aceto-2-hydroxybutanoate pyruvate-lyase (carboxylating), EC 2.2.1.6
   2-Oxobutyrate + 2-Hydroxyethyl-ThPP <=> TPP + 2-Aceto-2-hydroxybutanoate  (cytosol_0)
   Genes: (Psychrobacter_sp._A19_bc63__testmultiplegenomes.RAST.CDS.613 or Psychrobacter_sp._A19_bc63__testmultiplegenomes.RAST.CDS.614) and Psychrobacter_sp._A19_bc63__testmultiplegenomes.RAST.CDS.615

329. 4-(phosphonooxy)threonine:NAD oxidoreductase, EC 1.1.1.262
   NAD + 4-(Phosphonooxy)-threonine => NADH + CO2 + 3-Amino-2-oxopropyl phosphate  (cytosol_0)
   Genes: Psychrobacter_sp._A19_bc63__testmultiplegenomes.RAST.CDS.1537

330. diacylglycerol kinase (n-C16:1), EC 2.7.1.107
   ATP + 1,2-Diacyl-sn-glycerol dihexadec-9-enoyl => ADP + 1,2-dihexadec-9-enoyl-sn-glycerol 3-phosphate  (cytosol_0)
   Genes: Psychrobacter_sp._A19_bc63__testmultiplegenomes.RAST.CDS.800

331. CDP-diacylglycerol synthetase (n-C16:1), EC 2.7.7.41
   CTP + 1,2-dihexadec-9-enoyl-sn-glycerol 3-phosphate => PPi + H+ + CDP-1,2-dihexadec-9-enoylglycerol  (cytosol_0)
   Genes: Psychrobacter_sp._A19_bc63__testmultiplegenomes.RAST.CDS.730 or Psychrobacter_sp._A19_bc63__testmultiplegenomes.RAST.CDS.2344

332. RXN-13329
   NH3 + Glyoxalate => H2O + Iminoglycine  (cytosol_0)
   Genes: unknown gene

333. enterobactin Fe(III) binding (spontaneous)
   Enterobactin + fe3 => Fe-enterochlin  (extracellular_0)
   Genes: unknown gene

334. Fe(III) reduction
   2 fe3 + FADH2 => 2 Fe2+ + FAD + 3 H+  (cytosol_0)
   Genes: unknown gene

335. 2C methyl D erythritol 2 4 cyclodiphosphate dehydratase
   NADH + H+ + 2-C-methyl-D-erythritol2-4-cyclodiphosphate => H2O + NAD + 1-Hydroxy-2-methyl-2-butenyl 4-diphosphate  (cytosol_0)
   Genes: unknown gene

336. rxn12008, EC 2.5.1.-
   all-trans-Heptaprenyl diphosphate + Isopentenyldiphosphate => Farnesylfarnesylgeraniol + H+ + PPi  (cytosol_0)
   Genes: unknown gene

337. menaquinone biosynthesis protein related, EC 2.5.1.64, 4.1.1.71, 4.1.3.-
   Isochorismate + 2-Oxoglutarate + H+ => SHCHC + CO2 + Pyruvate  (cytosol_0)
   Genes: unknown gene

338. O-Succinylbenzoyl-CoA 1,4-dihydroxy-2-naphthoate-lyase, EC 4.1.3.36
   Succinylbenzoyl-CoA => CoA + 1-4-Dihydroxy-2-naphthoate  (cytosol_0)
   Genes: unknown gene

339. LPS heptose kinase I (LPS core synthesis)
   heptosyl-heptosyl-kdo2-lipidA + ATP => ADP + 4 H+ + phospho-heptosyl-heptosyl-kdo2-lipidA  (cytosol_0)
   Genes: unknown gene

340. heptosyltransferase III (LPS core synthesis)
   phospho-heptosyl-heptosyl-kdo2-lipidA + ADP-L-glycero-D-manno-heptose => heptosyl-phospho-heptosyl-heptosyl-kdo2-lipidA + ADP  (cytosol_0)
   Genes: unknown gene

341. LPS heptose kinase II (LPS core synthesis)
   ATP + heptosyl-phospho-heptosyl-heptosyl-kdo2-lipidA => H+ + ADP + phospho-heptosyl-phospho-heptosyl-heptosyl-kdo2-lipidA  (cytosol_0)
   Genes: unknown gene

342. 3-deoxy-D-manno-octulosonic acid transferase III (LPS core biosynthesis)
   phospho-heptosyl-phospho-heptosyl-heptosyl-kdo2-lipidA + CMP-KDO => CMP + H+ + kdo-phospho-heptosyl-phospho-heptosyl-heptosyl-kdo2-lipidA  (cytosol_0)
   Genes: unknown gene

343. rhamnosyltransferase I (LPS core biosynthesis)
   dTDP-rhamnose + kdo-phospho-heptosyl-phospho-heptosyl-heptosyl-kdo2-lipidA + 4 H+ => inner core oligosaccharide lipid A + dTDP  (cytosol_0)
   Genes: unknown gene

344. glucosyltransferase I (LPS core synthesis)
   UDP-glucose + inner core oligosaccharide lipid A => 4 H+ + glucosyl-inner core oligosaccharide lipid A + UDP  (cytosol_0)
   Genes: unknown gene

345. galactosyltransferase I (LPS core synthesis)
   UDP-glucose + glucosyl-inner core oligosaccharide lipid A => UDP + galactosyl-glucosyl-inner core oligosaccharide lipid A  (cytosol_0)
   Genes: unknown gene

346. glucosyltransferase II (LPS core synthesis)
   galactosyl-glucosyl-inner core oligosaccharide lipid A + UDP-glucose => UDP + glucosyl-galactosyl-glucosyl-inner core oligosaccharide lipid A  (cytosol_0)
   Genes: unknown gene

347. glucosyltransferase III (LPS core synthesis)
   UDP-glucose + glucosyl-galactosyl-glucosyl-inner core oligosaccharide lipid A => glucosyl-glucosyl-galactosyl-glucosyl-inner core oligosaccharide lipid A + UDP  (cytosol_0)
   Genes: unknown gene

348. heptosyltransferase IV (LPS core synthesis)
   glucosyl-glucosyl-galactosyl-glucosyl-inner core oligosaccharide lipid A + ADP-L-glycero-D-manno-heptose => ADP + core oligosaccharide lipid A  (cytosol_0)
   Genes: unknown gene

349. biotin-carboxyl-carrier-protein:carbon-dioxide ligase (ADP-forming), EC 6.3.4.14
   ATP + H2CO3 + Holo-[carboxylase] => ADP + Phosphate + H+ + Carboxybiotin-carboxyl-carrier protein  (cytosol_0)
   Genes: (Psychrobacter_sp._A19_bc63__testmultiplegenomes.RAST.CDS.1944 or Psychrobacter_sp._A19_bc63__testmultiplegenomes.RAST.CDS.1757 or Psychrobacter_sp._A19_bc63__testmultiplegenomes.RAST.CDS.1756 or Psychrobacter_sp._A19_bc63__testmultiplegenomes.RAST.CDS.1943) and (Psychrobacter_sp._A19_bc63__testmultiplegenomes.RAST.CDS.1758 or Psychrobacter_sp._A19_bc63__testmultiplegenomes.RAST.CDS.1942 or Psychrobacter_sp._A19_bc63__testmultiplegenomes.RAST.CDS.1750)

350. Acetyl-CoA:carbon-dioxide ligase (ADP-forming), EC 6.4.1.2
   Acetyl-CoA + Carboxybiotin-carboxyl-carrier protein => Malonyl-CoA + Holo-[carboxylase]  (cytosol_0)
   Genes: Psychrobacter_sp._A19_bc63__testmultiplegenomes.RAST.CDS.549 and Psychrobacter_sp._A19_bc63__testmultiplegenomes.RAST.CDS.106

351. AMP sulfite thioredoxin disulfide oxidoreductaseadenosine 5 phosphosulfate forming, EC 1.8.4.10
   APS + trdrd => AMP + H+ + Sulfite + trdox  (cytosol_0)
   Genes: Psychrobacter_sp._A19_bc63__testmultiplegenomes.RAST.CDS.1646

352. peptide-methionine:thioredoxin-disulfide S-oxidoreductase, EC 1.8.4.12
   H2O + trdox + Peptide-L-methionine <=> trdrd + Peptide-L-methionine (R)-S-oxide  (cytosol_0)
   Genes: Psychrobacter_sp._A19_bc63__testmultiplegenomes.RAST.CDS.1580 or Psychrobacter_sp._A19_bc63__testmultiplegenomes.RAST.CDS.1581 or Psychrobacter_sp._A19_bc63__testmultiplegenomes.RAST.CDS.2044 or Psychrobacter_sp._A19_bc63__testmultiplegenomes.RAST.CDS.1038 or Psychrobacter_sp._A19_bc63__testmultiplegenomes.RAST.CDS.1582

353. hydrogen peroxide reductase (thioredoxin), EC 1.11.1.-
   H2O2 + trdrd => 2 H2O + trdox  (cytosol_0)
   Genes: Psychrobacter_sp._A19_bc63__testmultiplegenomes.RAST.CDS.2188

354. acetyl phosphate ammonia thioredoxin disulfide oxidoreductaseglycine forming, EC 1.21.4.2
   NH3 + trdox + H2O + Acetylphosphate => Glycine + Phosphate + trdrd + H+  (cytosol_0)
   Genes: unknown gene